One subsystem of 180_genome (pavan-kumar-s/community_modelling), a genome-scale metabolic model of an organism or community that the file does not name: 9 reactions and 4 genes.

- D-glucose-6-phosphate <=> D-fructose-6-phosphate in the cytosol. D-glucose-6-phosphate aldose-ketose-isomerase (EC 5.3.1.9), encoded by NODE_1_1216877_1215540.
- L-Glutamine + D-fructose-6-phosphate <=> L-Glutamate + D-Glucosamine phosphate in the cytosol. L-glutamine:D-fructose-6-phosphate isomerase (deaminating) (EC 2.6.1.16, 5.3.1.19), encoded by NODE_1_2263686_2265518.
- L-Glutamine + 6-O-phosphonato-beta-D-fructofuranose <=> L-Glutamate + D-Glucosamine phosphate in the cytosol. L-glutamine:D-fructose-6-phosphate isomerase (deaminating) (EC 2.6.1.16, 5.3.1.19), encoded by NODE_1_2263686_2265518.
- D-Glucosamine1-phosphate <=> D-Glucosamine phosphate in the cytosol. D-Glucosamine 1-phosphate 1,6-phosphomutase (EC 5.4.2.10), encoded by NODE_1_2262316_2263656.
- beta-D-Glucose 6-phosphate <=> D-fructose-6-phosphate in the cytosol. beta-D-Glucose 6-phosphate ketol-isomerase (EC 5.3.1.9), encoded by NODE_1_1216877_1215540.
- D-glucose-6-phosphate <=> beta-D-Glucose 6-phosphate in the cytosol. alpha-D-Glucose 6-phosphate ketol-isomerase (EC 5.3.1.9), encoded by NODE_1_1216877_1215540.
- Acetyl-CoA + D-Glucosamine1-phosphate => H+ + CoA + N-Acetyl-D-glucosamine1-phosphate in the cytosol. Acetyl-CoA:D-glucosamine-1-phosphate N-acetyltransferase (EC 2.3.1.157), encoded by NODE_1_1402756_1401404.
- UTP + N-Acetyl-D-glucosamine1-phosphate <=> PPi + UDP-N-acetylglucosamine in the cytosol. UTP:N-acetyl-alpha-D-glucosamine-1-phosphate uridylyltransferase (EC 2.7.7.23), encoded by NODE_1_1402756_1401404.
- 6-O-phosphonato-alpha-D-glucopyranose <=> 6-O-phosphonato-beta-D-fructofuranose in the cytosol. alpha-D-Glucose 6-phosphate ketol-isomerase (EC 5.3.1.9), encoded by NODE_1_1216877_1215540.

Genes: NODE_1_1402756_1401404, NODE_1_2263686_2265518, NODE_1_1216877_1215540, NODE_1_2262316_2263656

Subsystem: UDP-N-acetyl-D-glucosamine biosynthesis I